A KEGG organism pathway
Organism: Haloterrigena alkaliphila (Prokaryotes > Archaea > Methanobacteriota > Haloterrigena) (part 1 of 6)
Genes are placed on KEGG's reference pathway by orthology. The organism may not use every step.

Reaction sequence 1 (genes listed for only part of it):
1) Acetyl-CoA + Oxaloacetate <=> Citrate. Citrate + CoA <=> Acetyl-CoA + H2O + Oxaloacetate (R00351, EC 2.3.3.5). Catalysed by 2-methylcitrate synthase: J0X25_02925.
2) Citrate <=> Isocitrate. Citrate <=> cis-Aconitate + H2O (R01325, EC 4.2.1.3). Catalysed by aconitate hydratase A / 2-methylisocitrate dehydratase: J0X25_04615, acnA (J0X25_15185). Then: Isocitrate <=> cis-Aconitate + H2O (R01900, EC 4.2.1.3). Catalysed by aconitate hydratase A / 2-methylisocitrate dehydratase: J0X25_04615, acnA. Alternatively: Citrate <=> Isocitrate (R01324, EC 4.2.1.3). Catalysed by aconitate hydratase A / 2-methylisocitrate dehydratase: J0X25_04615, acnA.
3) Isocitrate <=> 2-Oxoglutarate. Isocitrate + NADP+ <=> Oxalosuccinate + NADPH + H+ (R01899, EC 1.1.1.42). Catalysed by isocitrate dehydrogenase: icd (J0X25_10125). Then: Oxalosuccinate <=> 2-Oxoglutarate + CO2 (R00268, EC 1.1.1.42). Catalysed by isocitrate dehydrogenase: icd. Alternatively: Isocitrate + NADP+ <=> 2-Oxoglutarate + CO2 + NADPH + H+ (R00267, EC 1.1.1.42). Catalysed by isocitrate dehydrogenase: icd.
4) 2-Oxoglutarate + Enzyme N6-(lipoyl)lysine => [Dihydrolipoyllysine-residue succinyltransferase] S-succinyldihydrolipoyllysine. Reaction R00621 then R03316 or R01700. No gene is listed for this step.
5) [Dihydrolipoyllysine-residue succinyltransferase] S-succinyldihydrolipoyllysine => Succinyl-CoA + Enzyme N6-(dihydrolipoyl)lysine. Reaction R02570. No gene is listed for this step.
6) Enzyme N6-(dihydrolipoyl)lysine <=> Enzyme N6-(lipoyl)lysine. Enzyme N6-(dihydrolipoyl)lysine + NAD+ <=> Enzyme N6-(lipoyl)lysine + NADH + H+ (R07618, EC 1.8.1.4). Catalysed by dihydrolipoyl dehydrogenase: lpdA (J0X25_05790), lpdA (J0X25_09825), lpdA (J0X25_19200).
* Alternative to steps 4-5: 2-Oxoglutarate <=> Succinyl-CoA. 2 Reduced ferredoxin + Succinyl-CoA + CO2 + 2 H+ <=> 2 Oxidized ferredoxin + 2-Oxoglutarate + CoA (R01197, EC 1.2.7.11, 1.2.7.3). Catalysed by 2-oxoglutarate/2-oxoacid ferredoxin oxidoreductase subunit alpha: J0X25_16735; 2-oxoglutarate/2-oxoacid ferredoxin oxidoreductase subunit beta: J0X25_16730.
7) Succinyl-CoA <=> Succinate. ATP + Succinate + CoA <=> ADP + Orthophosphate + Succinyl-CoA (R00405, EC 6.2.1.5). Catalysed by succinyl-CoA synthetase alpha subunit: sucD (J0X25_16370); succinyl-CoA synthetase beta subunit: sucC (J0X25_16365).
8) Succinate <=> Fumarate. Quinone + Succinate <=> Hydroquinone + Fumarate (R02164, EC 1.3.5.1). Catalysed by succinate dehydrogenase flavoprotein subunit: J0X25_11735; succinate dehydrogenase iron-sulfur subunit: J0X25_11730; succinate dehydrogenase cytochrome b subunit: sdhC (J0X25_11720); succinate dehydrogenase membrane anchor subunit: J0X25_11725.
9) Fumarate <=> (S)-Malate. (S)-Malate <=> Fumarate + H2O (R01082, EC 4.2.1.2). Catalysed by fumarate hydratase, class II: J0X25_15795.
10) (S)-Malate <=> Oxaloacetate. (S)-Malate + NAD+ <=> Oxaloacetate + NADH + H+ (R00342, EC 1.1.1.37). Catalysed by malate dehydrogenase: mdh (J0X25_06415).

Reaction sequence 2:
1) Pyruvate <=> (S)-2-Acetolactate. (S)-2-Acetolactate + CO2 <=> 2 Pyruvate (R00226, EC 2.2.1.6). Catalysed by acetolactate synthase I/II/III large subunit: ilvB (J0X25_02040), J0X25_03290, J0X25_10860; acetolactate synthase I/III small subunit: ilvN (J0X25_02035).
2) (S)-2-Acetolactate <=> 3-Hydroxy-3-methyl-2-oxobutanoic acid (R05071, EC 1.1.1.86). Catalysed by ketol-acid reductoisomerase: ilvC (J0X25_02030), ilvC (J0X25_09285).
3) 3-Hydroxy-3-methyl-2-oxobutanoic acid => (R)-2,3-Dihydroxy-3-methylbutanoate. (R)-2,3-Dihydroxy-3-methylbutanoate + NADP+ <=> 3-Hydroxy-3-methyl-2-oxobutanoic acid + NADPH + H+ (R04440, EC 1.1.1.86). Catalysed by ketol-acid reductoisomerase: ilvC.
* Alternative to steps 2-3: (S)-2-Acetolactate => (R)-2,3-Dihydroxy-3-methylbutanoate. (R)-2,3-Dihydroxy-3-methylbutanoate + NADP+ <=> (S)-2-Acetolactate + NADPH + H+ (R04439, EC 1.1.1.86). Catalysed by ketol-acid reductoisomerase: ilvC.
4) (R)-2,3-Dihydroxy-3-methylbutanoate <=> 3-Methyl-2-oxobutanoic acid. (R)-2,3-Dihydroxy-3-methylbutanoate <=> 3-Methyl-2-oxobutanoic acid + H2O (R04441, EC 4.2.1.9). Catalysed by dihydroxy-acid dehydratase: ilvD (J0X25_02420), ilvD (J0X25_17135).
5) 3-Methyl-2-oxobutanoic acid <=> L-Valine. L-Valine + 2-Oxoglutarate <=> 3-Methyl-2-oxobutanoic acid + L-Glutamate (R01214, EC 2.6.1.42). Catalysed by branched-chain amino acid aminotransferase: J0X25_01655, J0X25_13690.
6) New starting compound: 2-Oxobutanoate <=> (S)-2-Aceto-2-hydroxybutanoate. Pyruvate + 2-Oxobutanoate <=> (S)-2-Aceto-2-hydroxybutanoate + CO2 (R08648, EC 2.2.1.6). Catalysed by acetolactate synthase I/II/III large subunit: ilvB, J0X25_03290, J0X25_10860; acetolactate synthase I/III small subunit: ilvN.
7) (S)-2-Aceto-2-hydroxybutanoate <=> (R)-3-Hydroxy-3-methyl-2-oxopentanoate (R05069, EC 1.1.1.86). Catalysed by ketol-acid reductoisomerase: ilvC.
8) (R)-3-Hydroxy-3-methyl-2-oxopentanoate => (R)-2,3-Dihydroxy-3-methylpentanoate. (R)-2,3-Dihydroxy-3-methylpentanoate + NADP+ <=> (R)-3-Hydroxy-3-methyl-2-oxopentanoate + NADPH + H+ (R05068, EC 1.1.1.86). Catalysed by ketol-acid reductoisomerase: ilvC.
9) (R)-2,3-Dihydroxy-3-methylpentanoate <=> (S)-3-Methyl-2-oxopentanoic acid. (R)-2,3-Dihydroxy-3-methylpentanoate <=> (S)-3-Methyl-2-oxopentanoic acid + H2O (R05070, EC 4.2.1.9). Catalysed by dihydroxy-acid dehydratase: ilvD.
10) (S)-3-Methyl-2-oxopentanoic acid <=> L-Isoleucine. L-Isoleucine + 2-Oxoglutarate <=> (S)-3-Methyl-2-oxopentanoic acid + L-Glutamate (R02199, EC 2.6.1.42). Catalysed by branched-chain amino acid aminotransferase: J0X25_01655, J0X25_13690.

Reaction sequence 3:
1) 5-Phospho-alpha-D-ribose 1-diphosphate + L-Glutamine <=> 5-Phosphoribosylamine. 5-Phosphoribosylamine + Diphosphate + L-Glutamate <=> L-Glutamine + 5-Phospho-alpha-D-ribose 1-diphosphate + H2O (R01072, EC 2.4.2.14). Catalysed by amidophosphoribosyltransferase: purF (J0X25_01510).
2) 5-Phosphoribosylamine <=> 5'-Phosphoribosylglycinamide. ATP + 5-Phosphoribosylamine + Glycine <=> ADP + Orthophosphate + 5'-Phosphoribosylglycinamide (R04144, EC 6.3.4.13). Catalysed by phosphoribosylamine---glycine ligase: purD (J0X25_15230).
3) 5'-Phosphoribosylglycinamide <=> 5'-Phosphoribosyl-N-formylglycinamide. 10-Formyltetrahydrofolate + 5'-Phosphoribosylglycinamide <=> Tetrahydrofolate + 5'-Phosphoribosyl-N-formylglycinamide (R04325, EC 2.1.2.2). Catalysed by phosphoribosylglycinamide/phosphoribosylaminoimidazolecarboxamide formyltransferase: purH (J0X25_11315).
4) 5'-Phosphoribosyl-N-formylglycinamide <=> 2-(Formamido)-N1-(5'-phosphoribosyl)acetamidine. ATP + 5'-Phosphoribosyl-N-formylglycinamide + L-Glutamine + H2O <=> ADP + Orthophosphate + 2-(Formamido)-N1-(5'-phosphoribosyl)acetamidine + L-Glutamate (R04463, EC 6.3.5.3). Catalysed by phosphoribosylformylglycinamidine synthase subunit PurS: purS (J0X25_10595); phosphoribosylformylglycinamidine synthase subunit PurQ / glutaminase: purQ (J0X25_10600); phosphoribosylformylglycinamidine synthase subunit PurL: purL (J0X25_14545).
5) 2-(Formamido)-N1-(5'-phosphoribosyl)acetamidine <=> Aminoimidazole ribotide. ATP + 2-(Formamido)-N1-(5'-phosphoribosyl)acetamidine <=> ADP + Orthophosphate + Aminoimidazole ribotide (R04208, EC 6.3.3.1). Catalysed by phosphoribosylformylglycinamidine cyclo-ligase: purM (J0X25_14965).
6) Aminoimidazole ribotide <=> 5-Carboxyamino-1-(5-phospho-D-ribosyl)imidazole. ATP + Aminoimidazole ribotide + HCO3- <=> ADP + Orthophosphate + 5-Carboxyamino-1-(5-phospho-D-ribosyl)imidazole (R07404, EC 6.3.4.18). Catalysed by 5-(carboxyamino)imidazole ribonucleotide synthase: J0X25_12975.
7) 5-Carboxyamino-1-(5-phospho-D-ribosyl)imidazole <=> 1-(5-Phospho-D-ribosyl)-5-amino-4-imidazolecarboxylate (R07405, EC 5.4.99.18). Catalysed by 5-(carboxyamino)imidazole ribonucleotide mutase: J0X25_12980.
8) 1-(5-Phospho-D-ribosyl)-5-amino-4-imidazolecarboxylate <=> 1-(5'-Phosphoribosyl)-5-amino-4-(N-succinocarboxamide)-imidazole. ATP + 1-(5-Phospho-D-ribosyl)-5-amino-4-imidazolecarboxylate + L-Aspartate <=> ADP + Orthophosphate + 1-(5'-Phosphoribosyl)-5-amino-4-(N-succinocarboxamide)-imidazole (R04591, EC 6.3.2.6). Catalysed by phosphoribosylaminoimidazole-succinocarboxamide synthase: J0X25_10565.
9) 1-(5'-Phosphoribosyl)-5-amino-4-(N-succinocarboxamide)-imidazole <=> 1-(5'-Phosphoribosyl)-5-amino-4-imidazolecarboxamide. 1-(5'-Phosphoribosyl)-5-amino-4-(N-succinocarboxamide)-imidazole <=> Fumarate + 1-(5'-Phosphoribosyl)-5-amino-4-imidazolecarboxamide (R04559, EC 4.3.2.2). Catalysed by adenylosuccinate lyase: purB (J0X25_11310).
10) 1-(5'-Phosphoribosyl)-5-amino-4-imidazolecarboxamide <=> 1-(5'-Phosphoribosyl)-5-formamido-4-imidazolecarboxamide. 10-Formyltetrahydrofolate + 1-(5'-Phosphoribosyl)-5-amino-4-imidazolecarboxamide <=> Tetrahydrofolate + 1-(5'-Phosphoribosyl)-5-formamido-4-imidazolecarboxamide (R04560, EC 2.1.2.3). Catalysed by phosphoribosylglycinamide/phosphoribosylaminoimidazolecarboxamide formyltransferase: purH.
11) 1-(5'-Phosphoribosyl)-5-formamido-4-imidazolecarboxamide <=> IMP. IMP + H2O <=> 1-(5'-Phosphoribosyl)-5-formamido-4-imidazolecarboxamide (R01127, EC 3.5.4.10). Catalysed by IMP cyclohydrolase: J0X25_06465.

Reaction sequence 4:
1) 5-Phospho-alpha-D-ribose 1-diphosphate <=> 1-(5-Phospho-D-ribosyl)-ATP. 1-(5-Phospho-D-ribosyl)-ATP + Diphosphate <=> ATP + 5-Phospho-alpha-D-ribose 1-diphosphate (R01071, EC 2.4.2.17). Catalysed by ATP phosphoribosyltransferase: hisG (J0X25_07190).
2) 1-(5-Phospho-D-ribosyl)-ATP <=> Phosphoribosyl-AMP. 1-(5-Phospho-D-ribosyl)-ATP + H2O <=> Phosphoribosyl-AMP + Diphosphate (R04035, EC 3.6.1.31). Catalysed by phosphoribosyl-ATP pyrophosphohydrolase: hisE (J0X25_05460).
3) Phosphoribosyl-AMP <=> 5-(5-Phospho-D-ribosylaminoformimino)-1-(5-phosphoribosyl)-imidazole-4-carboxamide. Phosphoribosyl-AMP + H2O <=> 5-(5-Phospho-D-ribosylaminoformimino)-1-(5-phosphoribosyl)-imidazole-4-carboxamide (R04037, EC 3.5.4.19). Catalysed by phosphoribosyl-AMP cyclohydrolase: hisI (J0X25_06900).
4) 5-(5-Phospho-D-ribosylaminoformimino)-1-(5-phosphoribosyl)-imidazole-4-carboxamide <=> N-(5'-Phospho-D-1'-ribulosylformimino)-5-amino-1-(5''-phospho-D-ribosyl)-4-imidazolecarboxamide (R04640, EC 5.3.1.16). Catalysed by phosphoribosylformimino-5-aminoimidazole carboxamide ribotide isomerase: hisA (J0X25_07045).
5) N-(5'-Phospho-D-1'-ribulosylformimino)-5-amino-1-(5''-phospho-D-ribosyl)-4-imidazolecarboxamide <=> D-erythro-1-(Imidazol-4-yl)glycerol 3-phosphate. N-(5'-Phospho-D-1'-ribulosylformimino)-5-amino-1-(5''-phospho-D-ribosyl)-4-imidazolecarboxamide + L-Glutamine <=> D-erythro-1-(Imidazol-4-yl)glycerol 3-phosphate + 1-(5'-Phosphoribosyl)-5-amino-4-imidazolecarboxamide + L-Glutamate (R04558, EC 4.3.2.10). Catalysed by imidazole glycerol-phosphate synthase subunit HisF: hisF (J0X25_15685); imidazole glycerol-phosphate synthase subunit HisH: hisH (J0X25_03685).
6) D-erythro-1-(Imidazol-4-yl)glycerol 3-phosphate <=> 3-(Imidazol-4-yl)-2-oxopropyl phosphate. D-erythro-1-(Imidazol-4-yl)glycerol 3-phosphate <=> 3-(Imidazol-4-yl)-2-oxopropyl phosphate + H2O (R03457, EC 4.2.1.19). Catalysed by imidazoleglycerol-phosphate dehydratase: hisB (J0X25_07060).
7) 3-(Imidazol-4-yl)-2-oxopropyl phosphate <=> L-Histidinol phosphate. L-Histidinol phosphate + 2-Oxoglutarate <=> 3-(Imidazol-4-yl)-2-oxopropyl phosphate + L-Glutamate (R03243, EC 2.6.1.9). Catalysed by histidinol-phosphate aminotransferase: hisC (J0X25_16210).
8) L-Histidinol phosphate <=> L-Histidinol. L-Histidinol phosphate + H2O <=> L-Histidinol + Orthophosphate (R03013, EC 3.1.3.15). Catalysed by histidinol-phosphatase (PHP family): J0X25_04870.
9) L-Histidinol <=> L-Histidinal. L-Histidinol + NAD+ <=> L-Histidinal + NADH + H+ (R03012, EC 1.1.1.23). Catalysed by histidinol dehydrogenase: hisD (J0X25_16050).
10) L-Histidinal <=> L-Histidine. L-Histidinal + H2O + NAD+ <=> L-Histidine + NADH + H+ (R01163, EC 1.1.1.23). Catalysed by histidinol dehydrogenase: hisD.

Reaction sequence 5:
1) Oxaloacetate <=> Phosphoenolpyruvate. ATP + Oxaloacetate <=> ADP + Phosphoenolpyruvate + CO2 (R00341, EC 4.1.1.49). Catalysed by phosphoenolpyruvate carboxykinase (ATP): J0X25_14415.
2) Phosphoenolpyruvate <=> 2-Phospho-D-glycerate. 2-Phospho-D-glycerate <=> Phosphoenolpyruvate + H2O (R00658, EC 4.2.1.11). Catalysed by enolase 1/2/3: eno (J0X25_18690).
3) 2-Phospho-D-glycerate <=> 3-Phospho-D-glycerate (R01518, EC 5.4.2.12). Catalysed by 2,3-bisphosphoglycerate-independent phosphoglycerate mutase: gpmI (J0X25_10425).
4) 3-Phospho-D-glycerate <=> 3-Phospho-D-glyceroyl phosphate. ATP + 3-Phospho-D-glycerate <=> ADP + 3-Phospho-D-glyceroyl phosphate (R01512, EC 2.7.2.3). Catalysed by phosphoglycerate kinase: J0X25_14825.
5) 3-Phospho-D-glyceroyl phosphate <=> D-Glyceraldehyde 3-phosphate. D-Glyceraldehyde 3-phosphate + Orthophosphate + NAD+ <=> 3-Phospho-D-glyceroyl phosphate + NADH + H+ (R01061, EC 1.2.1.59). Catalysed by glyceraldehyde-3-phosphate dehydrogenase (NAD(P)+) (phosphorylating): J0X25_07830. Alternatively: D-Glyceraldehyde 3-phosphate + Orthophosphate + NADP+ <=> 3-Phospho-D-glyceroyl phosphate + NADPH + H+ (R01063, EC 1.2.1.59). Catalysed by glyceraldehyde-3-phosphate dehydrogenase (NAD(P)+) (phosphorylating): J0X25_07830.
6) D-Glyceraldehyde 3-phosphate <=> Glycerone phosphate (R01015, EC 5.3.1.1). Catalysed by triosephosphate isomerase (TIM): tpiA (J0X25_16230).
7) Glycerone phosphate + D-Glyceraldehyde 3-phosphate <=> D-Fructose 1,6-bisphosphate. D-Fructose 1,6-bisphosphate <=> Glycerone phosphate + D-Glyceraldehyde 3-phosphate (R01068, EC 4.1.2.13). Catalysed by fructose-bisphosphate aldolase, class I: J0X25_12790; fructose-bisphosphate aldolase / 2-amino-3,7-dideoxy-D-threo-hept-6-ulosonate synthase: J0X25_11090.
8) D-Fructose 1,6-bisphosphate <=> D-Fructose 6-phosphate. D-Fructose 1,6-bisphosphate + H2O <=> D-Fructose 6-phosphate + Orthophosphate (R00762, EC 3.1.3.11). Catalysed by fructose-1,6-bisphosphatase I: J0X25_12785.

Reaction sequence 6:
1) ADP <=> dADP. dADP + Thioredoxin disulfide + H2O <=> Thioredoxin + ADP (R02017, EC 1.17.4.1). Catalysed by ribonucleoside-diphosphate reductase alpha chain: J0X25_17275; ribonucleoside-diphosphate reductase beta chain: J0X25_02515, J0X25_02705, J0X25_19805, J0X25_20365.
2) dADP <=> dATP. ATP + dADP <=> ADP + dATP (R01137, EC 2.7.4.6). Catalysed by nucleoside-diphosphate kinase: ndk (J0X25_00090).
3) New starting compound: GDP <=> dGDP. dGDP + Thioredoxin disulfide + H2O <=> GDP + Thioredoxin (R02019, EC 1.17.4.1). Catalysed by ribonucleoside-diphosphate reductase alpha chain: J0X25_17275; ribonucleoside-diphosphate reductase beta chain: J0X25_02515, J0X25_02705, J0X25_19805, J0X25_20365.
4) dGDP <=> dGTP. ATP + dGDP <=> ADP + dGTP (R01857, EC 2.7.4.6). Catalysed by nucleoside-diphosphate kinase: ndk.
5) New starting compound: CDP <=> dCDP. dCDP + Thioredoxin disulfide + H2O <=> Thioredoxin + CDP (R02024, EC 1.17.4.1). Catalysed by ribonucleoside-diphosphate reductase alpha chain: J0X25_17275; ribonucleoside-diphosphate reductase beta chain: J0X25_02515, J0X25_02705, J0X25_19805, J0X25_20365.
6) dCDP <=> dCTP. ATP + dCDP <=> ADP + dCTP (R02326, EC 2.7.4.6). Catalysed by nucleoside-diphosphate kinase: ndk.
7) New starting compound: UDP <=> dUDP. dUDP + Thioredoxin disulfide + H2O <=> Thioredoxin + UDP (R02018, EC 1.17.4.1). Catalysed by ribonucleoside-diphosphate reductase alpha chain: J0X25_17275; ribonucleoside-diphosphate reductase beta chain: J0X25_02515, J0X25_02705, J0X25_19805, J0X25_20365.
8) dUDP <=> dUTP. ATP + dUDP <=> ADP + dUTP (R02331, EC 2.7.4.6). Catalysed by nucleoside-diphosphate kinase: ndk.

Reaction sequence 7:
1) 3-Methyl-2-oxobutanoic acid <=> 2-Dehydropantoate. 5,10-Methylenetetrahydrofolate + 3-Methyl-2-oxobutanoic acid + H2O <=> Tetrahydrofolate + 2-Dehydropantoate (R01226, EC 2.1.2.11). Catalysed by 3-methyl-2-oxobutanoate hydroxymethyltransferase: panB (J0X25_18555).
2) 2-Dehydropantoate <=> (R)-Pantoate. (R)-Pantoate + NADP+ <=> 2-Dehydropantoate + NADPH + H+ (R02472, EC 1.1.1.169). Catalysed by 2-dehydropantoate 2-reductase: J0X25_06270.
3) (R)-Pantoate <=> (R)-4-Phosphopantoate. ATP + (R)-Pantoate <=> ADP + (R)-4-Phosphopantoate (R09378, EC 2.7.1.169). Catalysed by pantoate kinase: J0X25_01600.
4) (R)-4-Phosphopantoate <=> D-4'-Phosphopantothenate. ATP + (R)-4-Phosphopantoate + beta-Alanine <=> AMP + Diphosphate + D-4'-Phosphopantothenate (R09379, EC 6.3.2.36). Catalysed by 4-phosphopantoate---beta-alanine ligase: J0X25_01575.
5) D-4'-Phosphopantothenate <=> (R)-4'-Phosphopantothenoyl-L-cysteine. CTP + D-4'-Phosphopantothenate + L-Cysteine <=> CMP + Diphosphate + (R)-4'-Phosphopantothenoyl-L-cysteine (R04231, EC 6.3.2.5). Catalysed by phosphopantothenoylcysteine decarboxylase / phosphopantothenate---cysteine ligase: coaBC (J0X25_11520).
6) (R)-4'-Phosphopantothenoyl-L-cysteine <=> Pantetheine 4'-phosphate. (R)-4'-Phosphopantothenoyl-L-cysteine <=> Pantetheine 4'-phosphate + CO2 (R03269, EC 4.1.1.36). Catalysed by phosphopantothenoylcysteine decarboxylase / phosphopantothenate---cysteine ligase: coaBC.
7) Pantetheine 4'-phosphate <=> Dephospho-CoA. ATP + Pantetheine 4'-phosphate <=> Diphosphate + Dephospho-CoA (R03035, EC 2.7.7.3). Catalysed by pantetheine-phosphate adenylyltransferase: J0X25_00405, J0X25_03010.
8) Dephospho-CoA <=> CoA. GTP + Dephospho-CoA <=> GDP + CoA (R12608, EC 2.7.1.237). Catalysed by GTP-dependent dephospho-CoA kinase: J0X25_04995.

Reaction sequence 8 (genes listed for only part of it):
1) Acetyl-CoA <=> Acetoacetyl-CoA. 2 Acetyl-CoA <=> CoA + Acetoacetyl-CoA (R00238, EC 2.3.1.16, 2.3.1.9). Catalysed by acetyl-CoA C-acetyltransferase: J0X25_09310, J0X25_09565, J0X25_11545, J0X25_15340, J0X25_16465, J0X25_17690, J0X25_18220, J0X25_18975; acetyl-CoA acyltransferase: J0X25_18220, J0X25_08455, J0X25_09920, J0X25_14050, J0X25_19055.
2) Acetoacetyl-CoA + Acetyl-CoA <=> (S)-3-Hydroxy-3-methylglutaryl-CoA. (S)-3-Hydroxy-3-methylglutaryl-CoA + CoA <=> Acetyl-CoA + H2O + Acetoacetyl-CoA (R01978, EC 2.3.3.10). Catalysed by hydroxymethylglutaryl-CoA synthase: J0X25_16460, J0X25_18020.
3) (S)-3-Hydroxy-3-methylglutaryl-CoA <=> (R)-Mevalonate. (R)-Mevalonate + CoA + 2 NADP+ <=> (S)-3-Hydroxy-3-methylglutaryl-CoA + 2 NADPH + 2 H+ (R02082, EC 1.1.1.34). Catalysed by hydroxymethylglutaryl-CoA reductase (NADPH): hmgA (J0X25_10075).
4) (R)-Mevalonate <=> (R)-5-Phosphomevalonate. ATP + (R)-Mevalonate <=> ADP + (R)-5-Phosphomevalonate (R02245, EC 2.7.1.36). Catalysed by mevalonate kinase: mvk (J0X25_00005).
5) (R)-5-Phosphomevalonate <=> trans-Anhydromevalonate 5-phosphate. Reaction R12894. No gene is listed for this step.
6) trans-Anhydromevalonate 5-phosphate <=> Isopentenyl phosphate. Reaction R12895. No gene is listed for this step.
* Alternative to steps 5-6: (R)-5-Phosphomevalonate <=> Isopentenyl phosphate. (R)-5-Phosphomevalonate + ATP <=> Isopentenyl phosphate + ADP + Orthophosphate + CO2 (R10561, EC 4.1.1.99). Catalysed by phosphomevalonate decarboxylase: J0X25_09245, mvaD (J0X25_13120).
7) From the product of step 3: (R)-Mevalonate <=> (R)-Mevalonate 3-phosphate. Reaction R10779. No gene is listed for this step.
8) (R)-Mevalonate 3-phosphate <=> (R)-Mevalonate 3,5-bisphosphate. Reaction R10780. No gene is listed for this step.
9) (R)-Mevalonate 3,5-bisphosphate <=> Isopentenyl phosphate. Reaction R10781. No gene is listed for this step.
10) Isopentenyl phosphate <=> Isopentenyl diphosphate. ATP + Isopentenyl phosphate <=> ADP + Isopentenyl diphosphate (R10093, EC 2.7.4.26). Catalysed by isopentenyl phosphate kinase: J0X25_00010.
11) Isopentenyl diphosphate <=> Dimethylallyl diphosphate (R01123, EC 5.3.3.2). Catalysed by isopentenyl-diphosphate Delta-isomerase: J0X25_11060.

Reaction sequence 9:
1) Chorismate <=> Anthranilate. Chorismate + Ammonia <=> Anthranilate + Pyruvate + H2O (R00985, EC 4.1.3.27). Catalysed by anthranilate synthase component I: J0X25_13720, trpE (J0X25_17290); anthranilate synthase component II: J0X25_13715, J0X25_17285. Alternatively: Chorismate + L-Glutamine <=> Anthranilate + Pyruvate + L-Glutamate (R00986, EC 4.1.3.27). Catalysed by anthranilate synthase component I: J0X25_13720, trpE; anthranilate synthase component II: J0X25_13715, J0X25_17285.
2) Anthranilate <=> N-(5-Phospho-D-ribosyl)anthranilate. N-(5-Phospho-D-ribosyl)anthranilate + Diphosphate <=> Anthranilate + 5-Phospho-alpha-D-ribose 1-diphosphate (R01073, EC 2.4.2.18). Catalysed by anthranilate phosphoribosyltransferase: J0X25_09950, trpD (J0X25_17300).
3) N-(5-Phospho-D-ribosyl)anthranilate <=> 1-(2-Carboxyphenylamino)-1-deoxy-D-ribulose 5-phosphate (R03509, EC 5.3.1.24). Catalysed by phosphoribosylanthranilate isomerase: J0X25_17295.
4) 1-(2-Carboxyphenylamino)-1-deoxy-D-ribulose 5-phosphate <=> Indoleglycerol phosphate. 1-(2-Carboxyphenylamino)-1-deoxy-D-ribulose 5-phosphate <=> Indoleglycerol phosphate + CO2 + H2O (R03508, EC 4.1.1.48). Catalysed by indole-3-glycerol phosphate synthase: J0X25_11075.
5) Indoleglycerol phosphate <=> L-Tryptophan. L-Serine + Indoleglycerol phosphate <=> L-Tryptophan + D-Glyceraldehyde 3-phosphate + H2O (R02722, EC 4.2.1.20). Catalysed by tryptophan synthase alpha chain: trpA (J0X25_11085); tryptophan synthase beta chain: trpB (J0X25_03515), trpB (J0X25_11080).

Reaction sequence 10:
1) L-Glutamine <=> Carbamoyl phosphate. 2 ATP + L-Glutamine + HCO3- + H2O <=> 2 ADP + Orthophosphate + L-Glutamate + Carbamoyl phosphate (R00575, EC 6.3.5.5). Catalysed by carbamoyl-phosphate synthase large subunit: carB (J0X25_04260); carbamoyl-phosphate synthase small subunit: carA (J0X25_11335).
2) Carbamoyl phosphate <=> N-Carbamoyl-L-aspartate. Carbamoyl phosphate + L-Aspartate <=> Orthophosphate + N-Carbamoyl-L-aspartate (R01397, EC 2.1.3.2). Catalysed by aspartate carbamoyltransferase catalytic subunit: pyrB (J0X25_15055); aspartate carbamoyltransferase regulatory subunit: pyrI (J0X25_15060).
3) N-Carbamoyl-L-aspartate <=> (S)-Dihydroorotate. (S)-Dihydroorotate + H2O <=> N-Carbamoyl-L-aspartate (R01993, EC 3.5.2.3). Catalysed by dihydroorotase: J0X25_19485.
4) (S)-Dihydroorotate <=> Orotate. (S)-Dihydroorotate + Quinone <=> Orotate + Hydroquinone (R01868, EC 1.3.5.2). Catalysed by dihydroorotate dehydrogenase: J0X25_20505.
5) Orotate + 5-Phospho-alpha-D-ribose 1-diphosphate <=> Orotidine 5'-phosphate. Orotidine 5'-phosphate + Diphosphate <=> Orotate + 5-Phospho-alpha-D-ribose 1-diphosphate (R01870, EC 2.4.2.10). Catalysed by orotate phosphoribosyltransferase: pyrE (J0X25_02115).
6) Orotidine 5'-phosphate <=> UMP. Orotidine 5'-phosphate <=> UMP + CO2 (R00965, EC 4.1.1.23). Catalysed by orotidine-5'-phosphate decarboxylase: pyrF (J0X25_17480).

Reaction sequence 11:
1) L-Aspartate <=> 4-Phospho-L-aspartate. ATP + L-Aspartate <=> ADP + 4-Phospho-L-aspartate (R00480, EC 2.7.2.4). Catalysed by aspartate kinase: J0X25_06660.
2) 4-Phospho-L-aspartate <=> L-Aspartate 4-semialdehyde. L-Aspartate 4-semialdehyde + Orthophosphate + NADP+ <=> 4-Phospho-L-aspartate + NADPH + H+ (R02291, EC 1.2.1.11). Catalysed by aspartate-semialdehyde dehydrogenase: asd (J0X25_16155).
3) L-Aspartate 4-semialdehyde <=> L-Homoserine. L-Homoserine + NAD+ <=> L-Aspartate 4-semialdehyde + NADH + H+ (R01773, EC 1.1.1.3). Catalysed by homoserine dehydrogenase: J0X25_03055. Alternatively: L-Homoserine + NADP+ <=> L-Aspartate 4-semialdehyde + NADPH + H+ (R01775, EC 1.1.1.3). Catalysed by homoserine dehydrogenase: J0X25_03055.
4) L-Homoserine <=> O-Phospho-L-homoserine. ATP + L-Homoserine <=> ADP + O-Phospho-L-homoserine (R01771, EC 2.7.1.39). Catalysed by homoserine kinase: J0X25_04180.
5) O-Phospho-L-homoserine <=> L-Threonine. O-Phospho-L-homoserine + H2O <=> L-Threonine + Orthophosphate (R01466, EC 4.2.3.1). Catalysed by threonine synthase: J0X25_01260, J0X25_03605, thrC (J0X25_08105), thrC (J0X25_19470).

Reaction sequence 12:
1) 5-Amino-6-(1-D-ribitylamino)uracil <=> 5-Amino-5-(4-hydroxybenzyl)-6-(D-ribitylimino)-5,6-dihydrouracil. 5-Amino-6-(1-D-ribitylamino)uracil + L-Tyrosine + S-Adenosyl-L-methionine <=> 5-Amino-5-(4-hydroxybenzyl)-6-(D-ribitylimino)-5,6-dihydrouracil + Iminoglycine + L-Methionine + 5'-Deoxyadenosine (R12161, EC 2.5.1.147). Catalysed by 5-amino-6-(D-ribitylamino)uracil---L-tyrosine 4-hydroxyphenyl transferase: cofH (J0X25_10550), cofH (J0X25_19475).
2) 5-Amino-5-(4-hydroxybenzyl)-6-(D-ribitylimino)-5,6-dihydrouracil <=> 7,8-Didemethyl-8-hydroxy-5-deazariboflavin. 5-Amino-5-(4-hydroxybenzyl)-6-(D-ribitylimino)-5,6-dihydrouracil + S-Adenosyl-L-methionine <=> 7,8-Didemethyl-8-hydroxy-5-deazariboflavin + Ammonia + L-Methionine + 5'-Deoxyadenosine (R12162, EC 4.3.1.32). Catalysed by 7,8-didemethyl-8-hydroxy-5-deazariboflavin synthase: cofG (J0X25_10530), cofG (J0X25_19505).
3) New starting compound: (2S)-2-Phospholactate <=> (2S)-Lactyl-2-diphospho-5'-guanosine. (2S)-2-Phospholactate + GTP <=> (2S)-Lactyl-2-diphospho-5'-guanosine + Diphosphate (R09397, EC 2.7.7.68). Catalysed by 2-phospho-L-lactate/phosphoenolpyruvate guanylyltransferase: cofC (J0X25_10520), cofC (J0X25_19340).
4) (2S)-Lactyl-2-diphospho-5'-guanosine + 7,8-Didemethyl-8-hydroxy-5-deazariboflavin <=> Coenzyme F420-0. 7,8-Didemethyl-8-hydroxy-5-deazariboflavin + (2S)-Lactyl-2-diphospho-5'-guanosine <=> Coenzyme F420-0 + GMP (R09398, EC 2.7.8.28). Catalysed by LPPG:FO 2-phospho-L-lactate transferase: cofD (J0X25_16190).
5) Coenzyme F420-0 <=> Coenzyme F420-1. Coenzyme F420-0 + GTP + L-Glutamate <=> Coenzyme F420-1 + GDP + Orthophosphate (R09399, EC 6.3.2.31). Catalysed by coenzyme F420-0:L-glutamate ligase / coenzyme F420-1:gamma-L-glutamate ligase: J0X25_05565.
6) Coenzyme F420-1 <=> Coenzyme F420. Coenzyme F420-1 + GTP + L-Glutamate <=> Coenzyme F420 + GDP + Orthophosphate (R09400, EC 6.3.2.34). Catalysed by coenzyme F420-0:L-glutamate ligase / coenzyme F420-1:gamma-L-glutamate ligase: J0X25_05565.

Reaction sequence 13:
1) D-Gluconic acid <=> 2-Dehydro-3-deoxy-D-gluconate. D-Gluconic acid <=> 2-Dehydro-3-deoxy-D-gluconate + H2O (R01538, EC 4.2.1.140). Catalysed by gluconate/galactonate dehydratase: J0X25_01030, J0X25_01075.
2) 2-Dehydro-3-deoxy-D-gluconate <=> 2-Dehydro-3-deoxy-6-phospho-D-gluconate. ATP + 2-Dehydro-3-deoxy-D-gluconate <=> ADP + 2-Dehydro-3-deoxy-6-phospho-D-gluconate (R01541, EC 2.7.1.178). Catalysed by 2-dehydro-3-deoxyglucono/galactono-kinase: J0X25_03255.
3) 2-Dehydro-3-deoxy-6-phospho-D-gluconate <=> D-Glyceraldehyde 3-phosphate + Pyruvate (R05605, EC 4.1.2.14, 4.1.2.55). Catalysed by 2-dehydro-3-deoxyphosphogluconate aldolase / (4S)-4-hydroxy-2-oxoglutarate aldolase: eda (J0X25_01035).
4) D-Glyceraldehyde 3-phosphate <=> 3-Phospho-D-glyceroyl phosphate. Reaction R01061 (J0X25_07830), as in step 5 of reaction sequence 5. Alternatively: Reaction R01063 (J0X25_07830), as in step 5 of reaction sequence 5.
5) 3-Phospho-D-glyceroyl phosphate <=> 3-Phospho-D-glycerate. Reaction R01512 (J0X25_14825), as in step 4 of reaction sequence 5.

Reaction sequence 14:
1) UDP <=> dUDP. Reaction R02018 (J0X25_17275, J0X25_02515, J0X25_02705, J0X25_19805, J0X25_20365), as in step 7 of reaction sequence 6.
2) dUDP <=> dUTP. Reaction R02331 (ndk), as in step 8 of reaction sequence 6.
3) dUTP <=> dUMP. dUTP + H2O <=> dUMP + Diphosphate (R02100, EC 3.6.1.23). Catalysed by dUTP diphosphatase: J0X25_04620.
4) dUMP <=> dTMP. dUMP + 5,10-Methylenetetrahydrofolate <=> Dihydrofolate + dTMP (R02101, EC 2.1.1.45). Catalysed by thymidylate synthase: thyA (J0X25_15195).
5) dTMP <=> dTDP. ATP + dTMP <=> ADP + dTDP (R02094, EC 2.7.4.9). Catalysed by dTMP kinase: tmk (J0X25_10505).
6) dTDP <=> dTTP. ATP + dTDP <=> ADP + dTTP (R02093, EC 2.7.4.6). Catalysed by nucleoside-diphosphate kinase: ndk.

Reaction sequence 15 (genes listed for only part of it):
1) Uridine <=> alpha-D-Ribose 1-phosphate. Uridine + Orthophosphate <=> Uracil + alpha-D-Ribose 1-phosphate (R01876, EC 2.4.2.3). Catalysed by uridine phosphorylase: J0X25_00440.
2) New starting compound: Guanosine <=> alpha-D-Ribose 1-phosphate. Guanosine + Orthophosphate <=> Guanine + alpha-D-Ribose 1-phosphate (R02147, EC 2.4.2.15). Catalysed by guanosine phosphorylase: J0X25_10220.
3) alpha-D-Ribose 1-phosphate <=> D-Ribose 1,5-bisphosphate. alpha-D-Ribose 1-phosphate + ATP <=> D-Ribose 1,5-bisphosphate + ADP (R13089, EC 2.7.1.239). Catalysed by alpha-D-ribose-1-phosphate 5-kinase (ATP): J0X25_10230.
4) New starting compound: AMP <=> D-Ribose 1,5-bisphosphate. Reaction R10836. No gene is listed for this step.
5) New starting compound: CMP <=> D-Ribose 1,5-bisphosphate. Reaction R10837. No gene is listed for this step.
6) New starting compound: UMP <=> D-Ribose 1,5-bisphosphate. Reaction R10838. No gene is listed for this step.
7) D-Ribose 1,5-bisphosphate <=> D-Ribulose 1,5-bisphosphate (R10555, EC 5.3.1.29). Catalysed by ribose 1,5-bisphosphate isomerase: J0X25_10240.
8) D-Ribulose 1,5-bisphosphate <=> 3-Phospho-D-glycerate. Reaction R03140. No gene is listed for this step.
9) From the product of step 7: D-Ribulose 1,5-bisphosphate <=> D-Ribulose 1-phosphate. D-Ribulose 1,5-bisphosphate + H2O <=> D-Ribulose 1-phosphate + Orthophosphate (R13090, EC 3.1.3.109). Catalysed by ribulose-1,5-bisphosphate 5-phosphatase: J0X25_02130.
10) D-Ribulose 1-phosphate <=> Glycerone phosphate. D-Ribulose 1-phosphate <=> Glycerone phosphate + Glycolaldehyde (R12696, EC 4.1.2.-). Catalysed by ribulose 1-phosphate aldolase: J0X25_02125.

The pathway described above: Metabolic pathways - Haloterrigena alkaliphila
KEGG pathway hakz01100
Class: Pathway map
